AGORA2 Escherichia coli EC1736: Tyrosine metabolism
Organism: Escherichia coli EC1736
9 reactions and 15 genes.

- 3,4-Dihydroxymandelaldehyde + H+ + NADH <=> 3,4-Dihydroxyphenylethyleneglycol + NAD+ in the cytosol. 3, 4-Dihydroxyphenylethyleneglycol:NAD+ Oxidoreductase (EC 1.1.1.1), encoded by ECEC1736_RS04675 or ECEC1736_RS17355 or ECEC1736_RS01050 or ECEC1736_RS23205 or ECEC1736_RS15940.
- 2,5-dihydroxybenzoate + O2 <=> H+ + Maleylpyruvate in the cytosol. Gentisate:oxygen 1,2-oxidoreductase (decyclizing), encoded by ECEC1736_RS11880 or WP_000131688.1.
- Maleylpyruvate <=> 3-Fumarylpyruvate in the cytosol. 3-Maleylpyruvate cis-trans-isomerase, encoded by WP_000861320.1.
- L-Arogenate + NAD+ <=> CO2 + NADH + L-tyrosine in the cytosol. Arogenate dehydrogenase (NAD+) (EC 1.3.1.43), encoded by 1005538.3.3349_10_23.peg.
- S-Adenosyl-L-methionine + NADPH + L-tyrosine <=> 5-Deoxyadenosine + H+ + Iminoglycine + L-methionine + NADP+ + p-Cresol in the cytosol. 2-iminoacetate synthase, encoded by 1005538.3.4893.peg.
- 2-Oxoglutarate + L-tyrosine <=> 3-(4-hydroxyphenyl)pyruvate + L-glutamate in the cytosol. Tyrosine Transaminase (EC 2.6.1.1, 2.6.1.5, 2.6.1.57, 2.6.1.9), encoded by 1005538.3.1017_16_21.peg or 1005538.3.1017_16_21.peg or 1005538.3.2611_20.peg or 1005538.3.4978_16.peg.
- 2 3-(4-hydroxyphenyl)pyruvate + O2 => 2 4-hydroxyphenylacetate + 2 CO2 in the cytosol. 4-Hydroxyphenylpyruvate:oxygen oxidoreductase (decarboxylating), encoded by WP_000815358.1.
- NAD+ + Prephenate => 3-(4-hydroxyphenyl)pyruvate + CO2 + NADH in the cytosol. prephenate dehydrogenase (EC 1.3.1.12), encoded by 1005538.3.3349_10_23.peg.
- NADP+ + Prephenate => 3-(4-hydroxyphenyl)pyruvate + CO2 + NADPH in the cytosol. PrephenateNADP+ oxidoreductase(decarboxylating) (EC 1.3.1.13), encoded by ECEC1736_RS09440.